One subsystem of The Consensus Genome-Scale Metabolic Model of Yeast (hongzhonglu/digital_cell_course), a genome-scale metabolic model of Saccharomyces cerevisiae S288C: 22 reactions and 11 genes.

1. 2-aceto-2-hydroxybutanoate synthase, EC 2.2.1.6
   2-oxobutanoate + H+ + pyruvate => (S)-2-acetyl-2-hydroxybutanoate + CO2  (mitochondrion)
   Genes: (ILV6 and ILV2) or ILV2
   Evidence: PMID 8972574

2. ketol-acid reductoisomerase (2-aceto-2-hydroxybutanoate), EC 1.1.1.86
   (S)-2-acetyl-2-hydroxybutanoate + H+ + NADPH => (2R,3R)-2,3-dihydroxy-3-methylpentanoate + NADP(+)  (mitochondrion)
   Genes: ILV5
   Evidence: PMID 3027658

3. dihydroxy-acid dehydratase (2,3-dihydroxy-3-methylpentanoate), EC 4.2.1.9
   (2R,3R)-2,3-dihydroxy-3-methylpentanoate => (S)-3-methyl-2-oxopentanoate + H2O  (mitochondrion)
   Genes: ILV3
   Evidence: PMID 14576278

4. isoleucine transaminase, EC 2.6.1.42
   2-oxoglutarate + L-isoleucine <=> (S)-3-methyl-2-oxopentanoate + L-glutamate  (mitochondrion)
   Genes: BAT1
   Evidence: PMID 8798704

5. leucine transaminase, EC 2.6.1.42
   2-oxoglutarate + L-leucine <=> 4-methyl-2-oxopentanoate + L-glutamate  (mitochondrion)
   Genes: BAT1
   Evidence: PMID 8798704

6. valine transaminase, mitochondiral, EC 2.6.1.42
   2-oxoglutarate + L-valine <=> 3-methyl-2-oxobutanoate + L-glutamate  (mitochondrion)
   Genes: BAT1
   Evidence: PMID 9748245

7. 2-isopropylmalate synthase, EC 2.3.3.13
   3-methyl-2-oxobutanoate + acetyl-CoA + H2O => 2-isopropylmalate + CoA + H+  (mitochondrion)
   Genes: LEU4
   Evidence: PMID 6090272

8. 2-oxo-4-methyl-3-carboxypentanoate decarboxylation, EC 2.6.1.42
   (2S)-2-isopropyl-3-oxosuccinate + H+ => 4-methyl-2-oxopentanoate + CO2  (mitochondrion)

9. 3-isopropylmalate dehydratase, EC 4.2.1.33
   (2R,3S)-3-isopropylmalate <=> 2-isopropylmaleic acid + H2O  (cytoplasm)
   Genes: LEU1
   Evidence: PMID 3071717

10. 2-isopropylmalate hydratase, EC 4.2.1.33
   2-isopropylmaleic acid + H2O <=> 2-isopropylmalate  (cytoplasm)
   Genes: LEU1
   Evidence: PMID 3071717

11. 3-isopropylmalate dehydrogenase, EC 1.1.1.85
   (2R,3S)-3-isopropylmalate + NAD => (2S)-2-isopropyl-3-oxosuccinate + H+ + NADH  (cytoplasm)
   Genes: LEU2
   Evidence: PMID 6297759

12. 2-oxo-4-methyl-3-carboxypentanoate decarboxylation, EC 2.6.1.42
   (2S)-2-isopropyl-3-oxosuccinate + H+ => 4-methyl-2-oxopentanoate + CO2  (cytoplasm)

13. leucine transaminase, EC 2.6.1.42
   2-oxoglutarate + L-leucine <=> 4-methyl-2-oxopentanoate + L-glutamate  (cytoplasm)
   Genes: BAT2
   Evidence: PMID 9748245

14. isoleucine transaminase, EC 2.6.1.42
   2-oxoglutarate + L-isoleucine <=> (S)-3-methyl-2-oxopentanoate + L-glutamate  (cytoplasm)
   Genes: BAT2
   Evidence: PMID 8798704

15. valine transaminase, EC 2.6.1.42
   2-oxoglutarate + L-valine <=> 3-methyl-2-oxobutanoate + L-glutamate  (cytoplasm)
   Genes: BAT2
   Evidence: PMID 9748245

16. acetolactate synthase, EC 2.2.1.6
   H+ + 2 pyruvate => 2-acetyllactic acid + CO2  (mitochondrion)
   Genes: (ILV6 and ILV2) or ILV2
   Evidence: PMID 8972574

17. acetohydroxy acid isomeroreductase, EC 1.1.1.86
   2-acetyllactic acid + H+ + NADPH => (R)-2,3-dihydroxy-3-methylbutanoate + NADP(+)  (mitochondrion)
   Genes: ILV5
   Evidence: PMID 8972574

18. dihydroxy-acid dehydratase (2,3-dihydroxy-3-methylbutanoate), EC 4.2.1.9
   (R)-2,3-dihydroxy-3-methylbutanoate => 3-methyl-2-oxobutanoate + H2O  (mitochondrion)
   Genes: ILV3
   Evidence: PMID 14576278

19. 3-Hydroxy-2-methylpropanoyl-CoA hydrolase, EC 3.1.2.4
   H2O + 3-hydroxy-2-methylpropanoyl-CoA => CoA + H+ + 3-hydroxy-2-methylpropanoate  (mitochondrion)
   Genes: EHD3
   Note: added after new annotation (PR #142) | rxnDirection curated (PR #227)

20. (S)-Methylmalonate semialdehyde:NAD+ oxidoreductase, EC 1.2.1.3
   H2O + NAD + (S)-Methylmalonate semialdehyde <=> 2 H+ + NADH + Methylmalonate  (cytoplasm)
   Genes: HFD1
   Note: added after new annotation (PR #142)

21. (2R,3S)-3-methylmalate:NAD+ oxidoreductase, EC 1.1.1.-, 1.1.1.85
   NAD + (2R,3S)-3-methylmalate => 2-oxobutanoate + CO2 + NADH  (cytoplasm)
   Note: metabolites observed in metabolomics data (PR #156)

22. (S)-3-hydroxyisobutyryl-CoA hydrolase, EC 3.1.2.4
   H2O + 3-hydroxyisobutyryl-CoA <=> CoA + H+ + 3-hydroxyisobutyrate  (mitochondrion)
   Genes: EHD3
   Note: New rxns from databases curation (PR #304)

Genes: ILV6, ILV2, LEU1, LEU4, LEU2, ILV5, ILV3, BAT2, BAT1, EHD3, HFD1

Subsystem: Valine, leucine and isoleucine metabolism